One subsystem of Path2Models BMID000000141668, a genome-scale metabolic model of Cellulophaga algicola (strain DSM 14237 / IC166 / ACAM 630): 18 reactions and 31 genes.
The model assigns no subsystems; reactions are grouped by the KEGG pathway of their KEGG reaction, so a group may be only a fragment of its pathway. Arrows are two-way because the pipeline did not curate directions.

reaction | equation | compartment | EC | gene rule | PMID
D-fructose-1,6-bisphosphate D-glyceraldehyde-3-phosphate-lyase (glycerone-phosphate-forming) | D-fructofuranose 1,6-bisphosphate(4-) <-> D-glyceraldehyde 3-phosphate + glycerone phosphate | intracellular | 4.1.2.13 | Celal_2244 or Celal_2960 or MetaCyc_GHJ1_2276_MONOMER or MetaCyc_GHJ1_3014_MONOMER | -
D-glyceraldehyde-3-phosphate aldose-ketose-isomerase | glycerone phosphate <-> D-glyceraldehyde 3-phosphate | intracellular | 5.3.1.1 | Celal_0479 or MetaCyc_GHJ1_485_MONOMER | -
D-Fructose 1-phosphate D-glyceraldehyde-3-phosphate-lyase | D-glyceraldehyde + glycerone phosphate <-> D-fructofuranose 1-phosphate(2-) | intracellular | 4.1.2.13 | Celal_2244 or Celal_2960 or MetaCyc_GHJ1_2276_MONOMER or MetaCyc_GHJ1_3014_MONOMER | -
ATP:D-fructose-6-phosphate 1-phosphotransferase | H(+) + D-fructofuranose 1,6-bisphosphate(4-) + ADP <-> ATP + beta-D-fructofuranose 6-phosphate(2-) | intracellular | 2.7.1.11 | Celal_2961 or Celal_3034 or Celal_3105 or Celal_4209 or Celal_1884 or MetaCyc_GHJ1_3015_MONOMER or MetaCyc_GHJ1_3088_MONOMER or MetaCyc_GHJ1_3160_MONOMER or MetaCyc_GHJ1_4268_MONOMER | -
D-Fructose-1,6-bisphosphate 1-phosphohydrolase | H2O + D-fructofuranose 1,6-bisphosphate(4-) <-> beta-D-fructofuranose 6-phosphate(2-) + phosphate | intracellular | 3.1.3.11 | Celal_1884 or Celal_2961 or Celal_3034 or Celal_3105 or Celal_4209 or MetaCyc_GHJ1_1908_MONOMER | -
ATP:D-fructose 6-phosphotransferase | H(+) + ADP + beta-D-fructofuranose 6-phosphate(2-) <-> beta-D-fructofuranose + ATP | intracellular | 2.7.1.1, 2.7.1.4 | Celal_2592 or MetaCyc_GHJ1_2632_MONOMER | -
alpha-D-Glucose aldose-ketose-isomerase | alpha-D-glucose <-> beta-D-fructofuranose | intracellular | 5.3.1.5 | Celal_2451 | -
D-Mannitol:NAD+ 2-oxidoreductase | H(+) + NADH(2-) + beta-D-fructofuranose <-> D-mannitol + NAD(+) | intracellular | 1.1.1.11, 1.1.1.67 | Celal_2591 | -
D-mannose-6-phosphate aldose-ketose-isomerase | beta-D-fructofuranose 6-phosphate(2-) <-> D-mannopyranose 6-phosphate(2-) | intracellular | 5.3.1.8 | Celal_2393 or MetaCyc_GHJ1_2430_MONOMER | -
D-mannose 6-phosphate 1,6-phosphomutase | alpha-D-mannose 1-phosphate(2-) <-> D-mannopyranose 6-phosphate(2-) | intracellular | 5.4.2.8 | Celal_3800 | -
diphosphate:D-fructose-6-phosphate 1-phosphotransferase | H(+) + D-fructofuranose 1,6-bisphosphate(4-) + phosphate <-> diphosphate(3-) + beta-D-fructofuranose 6-phosphate(2-) | intracellular | 2.7.1.90 | Celal_1884 or Celal_2961 or Celal_3034 or Celal_3105 or Celal_4209 | -
GTP:alpha-D-mannose-1-phosphate guanylyltransferase | H(+) + GTP + alpha-D-mannose 1-phosphate(2-) <-> diphosphate(3-) + GDP-alpha-D-mannose | intracellular | 2.7.7.13 | Celal_0743 | -
GDP-mannose 4,6-hydro-lyase (GDP-4-dehydro-6-deoxy-D-mannose-forming) | H2O + GDP-4-dehydro-6-deoxy-alpha-D-mannose(2-) <-> GDP-alpha-D-mannose | intracellular | 4.2.1.47 | Celal_1129 or MetaCyc_GHJ1_1144_MONOMER | -
GDP:D-mannose-1-phosphate guanylyltransferase | H(+) + GDP-alpha-D-mannose + phosphate <-> H(+) + GDP(2-) + alpha-D-mannose 1-phosphate(2-) | intracellular | 2.7.7.22 | Celal_0743 or MetaCyc_GHJ1_751_MONOMER | -
beta-D-mannan hydrolases | H2O + 1,4-beta-D-Mannan <-> D-mannopyranose | intracellular | 3.2.1.25, 3.2.1.78 | Celal_1925 | -
GDP-L-fucose:NADP+ 4-oxidoreductase (3,5-epimerizing) | H(+) + GDP-4-dehydro-6-deoxy-alpha-D-mannose(2-) + NADPH <-> GDP-beta-L-fucose(2-) + NADP(+) | intracellular | 1.1.1.271 | Celal_1130 or MetaCyc_GHJ1_1145_MONOMER | -
R02438 | L-rhamnofuranose <-> L-rhamnopyranose | intracellular | - | - | -
Poly(beta-D-1,4-mannuronide) lyase | alginate <-> alginate | intracellular | 4.2.2.11, 4.2.2.3 | Celal_4222 | -

Genes: Celal_2244, Celal_2960, MetaCyc_GHJ1_2276_MONOMER, MetaCyc_GHJ1_3014_MONOMER, Celal_0479, MetaCyc_GHJ1_485_MONOMER, Celal_2961, Celal_3034, Celal_3105, Celal_4209, Celal_1884, MetaCyc_GHJ1_3015_MONOMER, MetaCyc_GHJ1_3088_MONOMER, MetaCyc_GHJ1_3160_MONOMER, MetaCyc_GHJ1_4268_MONOMER, MetaCyc_GHJ1_1908_MONOMER, Celal_2451, Celal_2591, Celal_1925, Celal_2592, MetaCyc_GHJ1_2632_MONOMER, Celal_2393, MetaCyc_GHJ1_2430_MONOMER, Celal_3800, Celal_1130, MetaCyc_GHJ1_1145_MONOMER, Celal_1129, MetaCyc_GHJ1_1144_MONOMER, Celal_0743, Celal_4222, MetaCyc_GHJ1_751_MONOMER

Subsystem: Fructose and mannose metabolism